Cholesterol metabolism in Prevotella pallens ATCC 700821
Subsystem of AGORA 1.03 Prevotella pallens ATCC 700821, a genome-scale metabolic model of Prevotella pallens ATCC 700821. It holds 4 reactions and 3 genes.

1. Dimethylallyltranstransferase (DMATT), EC 2.5.1.1
   Dimethylallyl diphosphate + Isopentenyl diphosphate → Geranyl diphosphate + Diphosphate  (cytosol)
   Genes: (g.28900.CDS.1602 or g.28900.CDS.943) and unknown gene and (g.28900.CDS.943 or g.28900.CDS.1602) and (g.28900.CDS.943 or g.28900.CDS.1602)

2. Geranyltranstransferase (GRTT), EC 2.5.1.10
   Geranyl diphosphate + Isopentenyl diphosphate → Farnesyl diphosphate + Diphosphate  (cytosol)
   Genes: ((g.28900.CDS.1602 or g.28900.CDS.943) and (g.28900.CDS.943 or g.28900.CDS.1602) and (g.28900.CDS.943 or g.28900.CDS.1602) and unknown gene) or (g.28900.CDS.943 or g.28900.CDS.1602)

3. Farnesyltranstransferase (FRTT), EC 2.5.1.29
   Farnesyl diphosphate + Isopentenyl diphosphate → 2-trans,6-trans,10-trans-geranylgeranyl diphosphate(3-) + Diphosphate  (cytosol)
   Genes: g.28900.CDS.943 or g.28900.CDS.1602

4. Farnesyltranstransferase (Trans, Trans, Cis-Geranylgeranyl Diphosphate-Generating) (FT), EC 2.5.1.-
   Farnesyl diphosphate + Isopentenyl diphosphate → Diphosphate + trans,trans,cis-Geranylgeranyl diphosphate  (cytosol)
   Genes: g.28900.CDS.148